draft (petemeng/metagenomics-best-practices): Vitamins & Cofactor Biosynthesis
Organism: an organism or community that the file does not name
3 reactions and 1 gene.
The model file names no subsystems; reactions are grouped by the subsystem or pathway that their identifiers have in BiGG, VMH, KEGG or MetaCyc, so a group may be only a fragment of its pathway.

1. DROPPRx
   2 5 Diamino 6 hydroxy 4 5 phosphoribosylamino pyrimidine + H+ + NADH => 2 5 diamino 6 ribitylamino 4 3H pyrimidinone 5 phosphate + NAD+  (cytosol)

2. IPDDI3x
   Coenzyme ferredoxin 420-2 (oxidized) + H+ + Isopentenyl diphosphate + NADH => Dimethylallyl diphosphate + Coenzyme ferredoxin 420-2 (reduced) + NAD+  (cytosol)
   Genes: SGB_008__k141_31999_1

3. IPDDI3y
   Coenzyme ferredoxin 420-2 (oxidized) + H+ + Isopentenyl diphosphate + NADPH => Dimethylallyl diphosphate + Coenzyme ferredoxin 420-2 (reduced) + NADP+  (cytosol)
   Genes: SGB_008__k141_31999_1